Metabolic pathways - Allobosea sp. F3-2 (part 5 of 9)
KEGG pathway bof01100
Organism: Allobosea sp. F3-2 (Prokaryotes > Bacteria > Alphaproteobacteria > Allobosea)
The steps and any description are KEGG's general ones. This genome's genes are matched to them by orthology.

[Thiamine biosynthesis, prokaryotes, AIR (+ DXP/glycine) => TMP/TPP (module M00895, partly present)]
5. 2-[(2R,5Z)-2-Carboxy-4-methylthiazol-5(2H)-ylidene]ethyl phosphate <=> 2-(2-Carboxy-4-methylthiazol-5-yl)ethyl phosphate. Reaction R09977. No gene is listed for this step.
6. New starting compound: Aminoimidazole ribotide <=> 4-Amino-2-methyl-5-(phosphooxymethyl)pyrimidine. Aminoimidazole ribotide + S-Adenosyl-L-methionine <=> 4-Amino-2-methyl-5-(phosphooxymethyl)pyrimidine + 5'-Deoxyadenosine + L-Methionine + Formate + CO (R03472, EC 4.1.99.17). Catalysed by phosphomethylpyrimidine synthase: thiC (FQV39_18385).
7. 4-Amino-2-methyl-5-(phosphooxymethyl)pyrimidine <=> 4-Amino-5-hydroxymethyl-2-methylpyrimidine diphosphate. Reaction R04509 (thiD), as in step 3 of module M00899.
8. 4-Amino-5-hydroxymethyl-2-methylpyrimidine diphosphate + 2-(2-Carboxy-4-methylthiazol-5-yl)ethyl phosphate <=> Thiamin monophosphate. 4-Amino-5-hydroxymethyl-2-methylpyrimidine diphosphate + 2-(2-Carboxy-4-methylthiazol-5-yl)ethyl phosphate <=> Thiamin monophosphate + Diphosphate + CO2 (R10712, EC 2.5.1.3). Catalysed by thiamine-phosphate pyrophosphorylase: FQV39_09000, FQV39_25800.
9. Thiamin monophosphate <=> Thiamin diphosphate. ATP + Thiamin monophosphate <=> ADP + Thiamin diphosphate (R00617, EC 2.7.4.16). Catalysed by thiamine-monophosphate kinase: thiL (FQV39_08505).

[Tyrosine degradation, tyrosine => homogentisate (module M00044, partly present)]
1. L-Tyrosine <=> 3-(4-Hydroxyphenyl)pyruvate. L-Tyrosine + 2-Oxoglutarate <=> 3-(4-Hydroxyphenyl)pyruvate + L-Glutamate (R00734, EC 2.6.1.1, 2.6.1.9). Catalysed by aspartate aminotransferase: FQV39_07915, FQV39_10710, FQV39_27285; histidinol-phosphate aminotransferase: FQV39_13010.
2. 3-(4-Hydroxyphenyl)pyruvate <=> Homogentisate. 3-(4-Hydroxyphenyl)pyruvate + Oxygen <=> Homogentisate + CO2 (R02521, EC 1.13.11.27). Catalysed by 4-hydroxyphenylpyruvate dioxygenase: hppD (FQV39_23895).
3. Homogentisate <=> 4-Maleylacetoacetate. Homogentisate + Oxygen <=> 4-Maleylacetoacetate (R02519, EC 1.13.11.5). Catalysed by homogentisate 1,2-dioxygenase: FQV39_14380.
4. 4-Maleylacetoacetate <=> 4-Fumarylacetoacetate (R03181, EC 5.2.1.2). Catalysed by maleylacetoacetate isomerase: maiA (FQV39_24040).
5. 4-Fumarylacetoacetate <=> Acetoacetate + Fumarate. Acetoacetate + Fumarate <=> 4-Fumarylacetoacetate + H2O (R01364, EC 3.7.1.2). Catalysed by fumarylacetoacetase: fahA (FQV39_23980); fumarylacetoacetate (FAA) hydrolase: FQV39_09525.

[Pyridoxal phosphate biosynthesis, erythrose-4P => pyridoxal-P (module M00124, partly present)]
1. D-Erythrose 4-phosphate <=> 4-Phospho-D-erythronate. Reaction R01825. No gene is listed for this step.
2. 4-Phospho-D-erythronate <=> 2-Oxo-3-hydroxy-4-phosphobutanoate. Reaction R04210. No gene is listed for this step.
3. 2-Oxo-3-hydroxy-4-phosphobutanoate <=> O-Phospho-4-hydroxy-L-threonine. O-Phospho-4-hydroxy-L-threonine + 2-Oxoglutarate <=> 2-Oxo-3-hydroxy-4-phosphobutanoate + L-Glutamate (R05085, EC 2.6.1.52). Catalysed by phosphoserine aminotransferase: FQV39_25250.
4. O-Phospho-4-hydroxy-L-threonine <=> 2-Amino-3-oxo-4-phosphonooxybutyrate. O-Phospho-4-hydroxy-L-threonine + NAD+ <=> 2-Amino-3-oxo-4-phosphonooxybutyrate + NADH + H+ (R05681, EC 1.1.1.262). Catalysed by 4-hydroxythreonine-4-phosphate dehydrogenase: pdxA (FQV39_02175), pdxA (FQV39_10565), FQV39_14550.
5. 2-Amino-3-oxo-4-phosphonooxybutyrate <=> 3-Amino-2-oxopropyl phosphate. 2-Amino-3-oxo-4-phosphonooxybutyrate <=> 3-Amino-2-oxopropyl phosphate + CO2 (R07406, EC 1.1.1.262). Catalysed by 4-hydroxythreonine-4-phosphate dehydrogenase: pdxA, FQV39_14550.
6. 3-Amino-2-oxopropyl phosphate <=> Pyridoxine phosphate. 3-Amino-2-oxopropyl phosphate + 1-Deoxy-D-xylulose 5-phosphate <=> Pyridoxine phosphate + Orthophosphate + 2 H2O (R05838, EC 2.6.99.2). Catalysed by pyridoxine 5-phosphate synthase: FQV39_08675.
7. Pyridoxine phosphate <=> Pyridoxal phosphate. Pyridoxine phosphate + Oxygen <=> Hydrogen peroxide + Pyridoxal phosphate (R00278, EC 1.4.3.5). Catalysed by pyridoxamine 5'-phosphate oxidase: pdxH (FQV39_26155).

[Denitrification, nitrate => nitrogen (module M00529, partly present)]
1. Nitrate <=> Nitrite. Reaction R00798 (FQV39_24805, napA, FQV39_09290), as in step 1 of module M00531.
Alternative to step 1: Nitrate <=> Nitrite. 2 Ferrocytochrome + Nitrate <=> 2 Ferricytochrome + Nitrite + H2O (R03071, EC 1.9.6.1). Catalysed by nitrate reductase (cytochrome): napA.
2. Nitrite <=> Nitric oxide. Nitric oxide + H2O + Ferricytochrome c <=> Nitrite + Ferrocytochrome c + H+ (R00783, EC 1.7.2.1). Catalysed by nitrite reductase (NO-forming): nirK (FQV39_06915). Alternatively: Nitric oxide + H2O + Oxidized azurin <=> Nitrite + Reduced azurin + H+ (R00785, EC 1.7.2.1). Catalysed by nitrite reductase (NO-forming): nirK.
3. Nitric oxide <=> Nitrous oxide. 2 Nitric oxide + 2 Ferrocytochrome c + 2 H+ <=> Nitrous oxide + 2 Ferricytochrome c + H2O (R00294, EC 1.7.2.5). Catalysed by nitric oxide reductase subunit C: FQV39_06875; nitric oxide reductase subunit B: FQV39_06880.
4. Nitrous oxide <=> Nitrogen. Reaction R02804. No gene is listed for this step.

[Phenylacetate degradation, phenylaxetate => acetyl-CoA/succinyl-CoA (module M00878, partly present)]
1. Phenylacetic acid <=> Phenylacetyl-CoA. ATP + Phenylacetic acid + CoA <=> AMP + Diphosphate + Phenylacetyl-CoA (R02539, EC 6.2.1.30). Catalysed by phenylacetate-CoA ligase: FQV39_32885.
2. Phenylacetyl-CoA <=> 2-(1,2-Epoxy-1,2-dihydrophenyl)acetyl-CoA. Reaction R09838. No gene is listed for this step.
3. 2-(1,2-Epoxy-1,2-dihydrophenyl)acetyl-CoA <=> 2-Oxepin-2(3H)-ylideneacetyl-CoA (R09837, EC 5.3.3.18). Catalysed by 2-(1,2-epoxy-1,2-dihydrophenyl)acetyl-CoA isomerase: FQV39_14390.
4. 2-Oxepin-2(3H)-ylideneacetyl-CoA <=> 3-Oxo-5,6-dehydrosuberyl-CoA semialdehyde. Reaction R09836. No gene is listed for this step.
5. 3-Oxo-5,6-dehydrosuberyl-CoA semialdehyde <=> 3-Oxo-5,6-dehydrosuberyl-CoA. Reaction R09820. No gene is listed for this step.
6. 3-Oxo-5,6-dehydrosuberyl-CoA <=> 5-Carboxy-2-pentenoyl-CoA. 3-Oxo-5,6-dehydrosuberyl-CoA + CoA <=> 5-Carboxy-2-pentenoyl-CoA + Acetyl-CoA (R09839, EC 2.3.1.223). Catalysed by 2-(1,2-epoxy-1,2-dihydrophenyl)acetyl-CoA isomerase: FQV39_14390.
7. 5-Carboxy-2-pentenoyl-CoA <=> (3S)-3-Hydroxyadipyl-CoA. 5-Carboxy-2-pentenoyl-CoA + H2O <=> (3S)-3-Hydroxyadipyl-CoA (R06942, EC 4.2.1.17). Catalysed by enoyl-CoA hydratase: FQV39_18495; 3-hydroxyacyl-CoA dehydrogenase / enoyl-CoA hydratase / 3-hydroxybutyryl-CoA epimerase: FQV39_12600.
8. (3S)-3-Hydroxyadipyl-CoA <=> 3-Oxoadipyl-CoA. (3S)-3-Hydroxyadipyl-CoA + NAD+ <=> 3-Oxoadipyl-CoA + NADH + H+ (R06941, EC 1.1.1.157, 1.1.1.35). Catalysed by 3-hydroxybutyryl-CoA dehydrogenase: FQV39_24210; 3-hydroxyacyl-CoA dehydrogenase / enoyl-CoA hydratase / 3-hydroxybutyryl-CoA epimerase: FQV39_12600.
9. 3-Oxoadipyl-CoA <=> Succinyl-CoA. Reaction R00829. No gene is listed for this step.

[GABA (gamma-Aminobutyrate) shunt (module M00027, partly present)]
1. L-Glutamate <=> 4-Aminobutanoate. Reaction R00261. No gene is listed for this step.
2. 4-Aminobutanoate <=> Succinate semialdehyde. 4-Aminobutanoate + 2-Oxoglutarate <=> Succinate semialdehyde + L-Glutamate (R01648, EC 2.6.1.19). Catalysed by 4-aminobutyrate aminotransferase / (S)-3-amino-2-methylpropionate transaminase / 5-aminovalerate transaminase: FQV39_04270. Alternatively: 4-Aminobutanoate + Pyruvate <=> Succinate semialdehyde + L-Alanine (R10178, EC 2.6.1.96). Catalysed by 4-aminobutyrate---pyruvate transaminase: FQV39_26240, FQV39_29880.
3. Succinate semialdehyde <=> Succinate. Succinate semialdehyde + NAD+ + H2O <=> Succinate + NADH + H+ (R00713, EC 1.2.1.16). Catalysed by succinate-semialdehyde dehydrogenase / glutarate-semialdehyde dehydrogenase: FQV39_09935, FQV39_09945, FQV39_21990, FQV39_23300, FQV39_24890, FQV39_29105, FQV39_29920. Alternatively: Succinate semialdehyde + NADP+ + H2O <=> Succinate + NADPH + H+ (R00714, EC 1.2.1.16, 1.2.1.79). Catalysed by succinate-semialdehyde dehydrogenase / glutarate-semialdehyde dehydrogenase: FQV39_09935, FQV39_09945, FQV39_21990, FQV39_23300, FQV39_24890, FQV39_29105, FQV39_29920.

[Pyrimidine degradation, uracil => beta-alanine, thymine => 3-aminoisobutanoate (module M00046, partly present)]
1. Uracil <=> 5,6-Dihydrouracil. Reaction R00978 or R00977. No gene is listed for this step.
2. 5,6-Dihydrouracil <=> 3-Ureidopropionate. 5,6-Dihydrouracil + H2O <=> 3-Ureidopropionate (R02269, EC 3.5.2.2). Catalysed by dihydropyrimidinase: hydA (FQV39_05080), hydA (FQV39_17095), hydA (FQV39_21355).
3. 3-Ureidopropionate <=> beta-Alanine. 3-Ureidopropionate + H2O <=> beta-Alanine + CO2 + Ammonia (R00905, EC 3.5.1.6). Catalysed by beta-ureidopropionase / N-carbamoyl-L-amino-acid hydrolase: FQV39_02950, FQV39_11425, FQV39_17085, FQV39_21310, FQV39_21815.
4. New starting compound: Thymine <=> (R)-5,6-Dihydrothymine. Reaction R01415 or R11026. No gene is listed for this step.
5. (R)-5,6-Dihydrothymine <=> (R)-3-Ureidoisobutyrate. (R)-5,6-Dihydrothymine + H2O <=> (R)-3-Ureidoisobutyrate (R03055, EC 3.5.2.2). Catalysed by dihydropyrimidinase: hydA.
6. (R)-3-Ureidoisobutyrate <=> (R)-3-Amino-2-methylpropanoate. (R)-3-Ureidoisobutyrate + H2O <=> (R)-3-Amino-2-methylpropanoate + CO2 + Ammonia (R04666, EC 3.5.1.6). Catalysed by beta-ureidopropionase / N-carbamoyl-L-amino-acid hydrolase: FQV39_02950, FQV39_11425, FQV39_17085, FQV39_21310, FQV39_21815.

[Pantothenate biosynthesis, valine/L-aspartate => pantothenate (module M00119, partly present)]
1. L-Valine <=> 3-Methyl-2-oxobutanoic acid. Reaction R01214 (FQV39_11875, FQV39_26920), as in step 5 of module M00019.
2. 3-Methyl-2-oxobutanoic acid <=> 2-Dehydropantoate. 5,10-Methylenetetrahydrofolate + 3-Methyl-2-oxobutanoic acid + H2O <=> Tetrahydrofolate + 2-Dehydropantoate (R01226, EC 2.1.2.11). Catalysed by 3-methyl-2-oxobutanoate hydroxymethyltransferase: panB (FQV39_07670).
3. 2-Dehydropantoate <=> (R)-Pantoate. (R)-Pantoate + NADP+ <=> 2-Dehydropantoate + NADPH + H+ (R02472, EC 1.1.1.169). Catalysed by 2-dehydropantoate 2-reductase: FQV39_16465, FQV39_18445, FQV39_27525.
4. New starting compound: L-Aspartate <=> beta-Alanine. Reaction R00489. No gene is listed for this step.
5. (R)-Pantoate + beta-Alanine <=> Pantothenate. ATP + (R)-Pantoate + beta-Alanine <=> AMP + Diphosphate + Pantothenate (R02473, EC 6.3.2.1). Catalysed by pantoate--beta-alanine ligase: FQV39_01565.

[Purine degradation, xanthine => urea (module M00546, partly present)]
1. Xanthine <=> Urate. Reaction R02103 (xdhA, xdhB, paoA), as in step 7 of module M00958.
2. Urate <=> 5-Hydroxyisourate. Urate + NADH + H+ + Oxygen <=> 5-Hydroxyisourate + NAD+ + H2O (R09514, EC 1.14.13.113). Catalysed by FAD-dependent urate hydroxylase: FQV39_01835, FQV39_23425.
3. 5-Hydroxyisourate <=> 5-Hydroxy-2-oxo-4-ureido-2,5-dihydro-1H-imidazole-5-carboxylate. 5-Hydroxyisourate + H2O <=> 5-Hydroxy-2-oxo-4-ureido-2,5-dihydro-1H-imidazole-5-carboxylate (R06601, EC 3.5.2.17). Catalysed by 5-hydroxyisourate hydrolase: uraH (FQV39_28895).
4. 5-Hydroxy-2-oxo-4-ureido-2,5-dihydro-1H-imidazole-5-carboxylate <=> (S)-Allantoin. Reaction R06604. No gene is listed for this step.
5. (S)-Allantoin <=> Allantoate. (S)-Allantoin + H2O <=> Allantoate (R02425, EC 3.5.2.5). Catalysed by allantoinase: FQV39_21315; allantoinase: puuE (FQV39_28890), FQV39_31370.
6. Allantoate <=> Urea. Reaction R02422. No gene is listed for this step.

[Galactonate degradation, De Ley-Doudoroff pathway, galactonate => glycerate-3P (module M00552, partly present)]
1. D-Galactonate <=> 2-Dehydro-3-deoxy-D-galactonate. D-Galactonate <=> 2-Dehydro-3-deoxy-D-galactonate + H2O (R03033, EC 4.2.1.6). Catalysed by galactonate dehydratase: FQV39_10500, FQV39_10505, FQV39_14685.
2. 2-Dehydro-3-deoxy-D-galactonate <=> 2-Dehydro-3-deoxy-6-phospho-D-galactonate. ATP + 2-Dehydro-3-deoxy-D-galactonate <=> ADP + 2-Dehydro-3-deoxy-6-phospho-D-galactonate (R03387, EC 2.7.1.58). Catalysed by 2-dehydro-3-deoxygalactonokinase: FQV39_18180.
3. 2-Dehydro-3-deoxy-6-phospho-D-galactonate <=> D-Glyceraldehyde 3-phosphate. Reaction R01064. No gene is listed for this step.
4. D-Glyceraldehyde 3-phosphate <=> 3-Phospho-D-glyceroyl phosphate. Reaction R01061 (gap), as in step 5 of module M00003.
5. 3-Phospho-D-glyceroyl phosphate <=> 3-Phospho-D-glycerate. Reaction R01512 (FQV39_25825), as in step 4 of module M00003.

[Galacturonate degradation, bacteria, galacturonate => pyruvate + glyceraldehyde-3P (module M00631, partly present)]
1. D-Galacturonate <=> D-Tagaturonate (R01983, EC 5.3.1.12). Catalysed by glucuronate isomerase: uxaC.
2. D-Tagaturonate <=> D-Altronate. Reaction R02555. No gene is listed for this step.
3. D-Altronate <=> 2-Dehydro-3-deoxy-D-gluconate. D-Altronate <=> 2-Dehydro-3-deoxy-D-gluconate + H2O (R01540, EC 4.2.1.7). Catalysed by altronate dehydratase large subunit: FQV39_08620.
4. 2-Dehydro-3-deoxy-D-gluconate <=> 2-Dehydro-3-deoxy-6-phospho-D-gluconate. Reaction R01541 (FQV39_26575), as in step 4 of module M00061.
5. 2-Dehydro-3-deoxy-6-phospho-D-gluconate <=> Pyruvate + D-Glyceraldehyde 3-phosphate. Reaction R05605 (eda), as in step 5 of module M00061.

[Ketone body biosynthesis, acetyl-CoA => acetoacetate/3-hydroxybutyrate/acetone (module M00088, partly present)]
1. Acetyl-CoA <=> Acetoacetyl-CoA. Reaction R00238 (FQV39_12605, FQV39_17350, FQV39_25135, FQV39_32810), as in step 28 of module M00087.
2. Acetoacetyl-CoA + Acetyl-CoA <=> (S)-3-Hydroxy-3-methylglutaryl-CoA. Reaction R01978. No gene is listed for this step.
3. (S)-3-Hydroxy-3-methylglutaryl-CoA <=> Acetoacetate + Acetyl-CoA. Reaction R01360 (FQV39_29885), as in step 8 of module M00036.
4. Acetoacetate <=> (R)-3-Hydroxybutanoate. (R)-3-Hydroxybutanoate + NAD+ <=> Acetoacetate + NADH + H+ (R01361, EC 1.1.1.30). Catalysed by 3-hydroxybutyrate dehydrogenase: FQV39_15575, FQV39_25535, FQV39_29255.
5. From the product of step 3: Acetoacetate <=> Acetone. Acetoacetate <=> Acetone + CO2 (R01366, EC 4.1.1.4). Catalysed by acetoacetate decarboxylase: FQV39_15580, FQV39_29260.

[Betaine degradation, bacteria, betaine => pyruvate (module M00975, partly present)]
1. Betaine <=> N,N-Dimethylglycine. Reaction R13016. No gene is listed for this step.
2. N,N-Dimethylglycine <=> Sarcosine. Reaction R01564 or R01565 or R13028. No gene is listed for this step.
3. Sarcosine <=> Glycine. Sarcosine + H2O + Oxygen <=> Glycine + Formaldehyde + Hydrogen peroxide (R00610, EC 1.5.3.1). Catalysed by sarcosine oxidase, subunit alpha: FQV39_22690; sarcosine oxidase, subunit beta: FQV39_22700; sarcosine oxidase, subunit delta: FQV39_22695; sarcosine oxidase, subunit gamma: FQV39_22685. Alternatively: Sarcosine + Tetrahydrofolate + Oxygen <=> Glycine + 5,10-Methylenetetrahydrofolate + Hydrogen peroxide (R12967, EC 1.5.3.24). Catalysed by sarcosine oxidase, subunit alpha: FQV39_22690; sarcosine oxidase, subunit beta: FQV39_22700; sarcosine oxidase, subunit delta: FQV39_22695; sarcosine oxidase, subunit gamma: FQV39_22685.
4. Glycine <=> L-Serine. Reaction R00945 (FQV39_00610, FQV39_08540, FQV39_22680), as in step 1 of module M00140.
5. L-Serine <=> Pyruvate. L-Serine <=> Pyruvate + Ammonia (R00220, EC 4.3.1.17, 4.3.1.19). Catalysed by L-serine dehydratase: FQV39_22675; threonine dehydratase: FQV39_08000, FQV39_08590, FQV39_10310, FQV39_12670, ilvA (FQV39_15950), FQV39_16735, FQV39_20490; L-serine/L-threonine ammonia-lyase: FQV39_30595.

[CDP-Abe biosynthesis, Glc-1P => CDP-Abe (module M01030, partly present)]
1. D-Glucose 1-phosphate <=> CDP-glucose. CTP + D-Glucose 1-phosphate <=> Diphosphate + CDP-glucose (R00956, EC 2.7.7.33). Catalysed by glucose-1-phosphate cytidylyltransferase: FQV39_08120.
2. CDP-glucose <=> CDP-4-dehydro-6-deoxy-D-glucose. CDP-glucose <=> CDP-4-dehydro-6-deoxy-D-glucose + H2O (R02426, EC 4.2.1.45). Catalysed by CDP-glucose 4,6-dehydratase: rfbG (FQV39_08100).
3. CDP-4-dehydro-6-deoxy-D-glucose <=> CDP-4-dehydro-3,6-dideoxy-D-glucose. CDP-4-dehydro-3,6-dideoxy-D-glucose + NAD+ + H2O <=> CDP-4-dehydro-6-deoxy-D-glucose + NADH + H+ (R03391, EC 1.17.1.1). Catalysed by CDP-4-dehydro-6-deoxyglucose reductase, E3: FQV39_23385. Alternatively: CDP-4-dehydro-3,6-dideoxy-D-glucose + NADP+ + H2O <=> CDP-4-dehydro-6-deoxy-D-glucose + NADPH + H+ (R03392, EC 1.17.1.1). Catalysed by CDP-4-dehydro-6-deoxyglucose reductase, E3: FQV39_23385.
4. CDP-4-dehydro-3,6-dideoxy-D-glucose <=> CDP-abequose. Reaction R08711. No gene is listed for this step.

[Methionine degradation (module M00035, partly present)]
1. L-Methionine <=> S-Adenosyl-L-methionine. Orthophosphate + Diphosphate + S-Adenosyl-L-methionine <=> ATP + L-Methionine + H2O (R00177, EC 2.5.1.6). Catalysed by S-adenosylmethionine synthetase: FQV39_19520, FQV39_29715.
2. S-Adenosyl-L-methionine <=> S-Adenosyl-L-homocysteine. S-Adenosyl-L-methionine + DNA cytosine <=> S-Adenosyl-L-homocysteine + 5-Methylcytosine in DNA (R04858, EC 2.1.1.37). Catalysed by DNA (cytosine-5)-methyltransferase 1: FQV39_04625, dcm (FQV39_04630).
3. S-Adenosyl-L-homocysteine <=> L-Homocysteine. S-Adenosyl-L-homocysteine + H2O <=> Adenosine + L-Homocysteine (R00192, EC 3.13.2.1). Catalysed by adenosylhomocysteinase: FQV39_15840.
4. L-Serine + L-Homocysteine <=> L-Cystathionine. Reaction R01290. No gene is listed for this step.

[CMP-KDO biosynthesis, ribulose-5P => CMP-KDO (module M00063, partly present)]
1. D-Ribulose 5-phosphate <=> D-Arabinose 5-phosphate. D-Arabinose 5-phosphate <=> D-Ribulose 5-phosphate (R01530, EC 5.3.1.13). Catalysed by arabinose-5-phosphate isomerase: FQV39_17785.
2. D-Arabinose 5-phosphate <=> 3-Deoxy-D-manno-octulosonate 8-phosphate. 3-Deoxy-D-manno-octulosonate 8-phosphate + Orthophosphate <=> Phosphoenolpyruvate + D-Arabinose 5-phosphate + H2O (R03254, EC 2.5.1.55). Catalysed by 2-dehydro-3-deoxyphosphooctonate aldolase (KDO 8-P synthase): FQV39_07365.
3. 3-Deoxy-D-manno-octulosonate 8-phosphate <=> 3-Deoxy-D-manno-octulosonate. Reaction R03350. No gene is listed for this step.
4. 3-Deoxy-D-manno-octulosonate <=> CMP-3-deoxy-D-manno-octulosonate. CTP + 3-Deoxy-D-manno-octulosonate <=> Diphosphate + CMP-3-deoxy-D-manno-octulosonate (R03351, EC 2.7.7.38). Catalysed by 3-deoxy-manno-octulosonate cytidylyltransferase (CMP-KDO synthetase): FQV39_13285.

[Assimilatory sulfate reduction, sulfate => H2S (module M00176, partly present)]
1. Sulfate <=> Adenylyl sulfate. ATP + Sulfate <=> Diphosphate + Adenylyl sulfate (R00529, EC 2.7.7.4). Catalysed by sulfate adenylyltransferase subunit 1: FQV39_07730; sulfate adenylyltransferase subunit 2: cysD (FQV39_07735).
2. Adenylyl sulfate <=> 3'-Phosphoadenylyl sulfate. Reaction R00509. No gene is listed for this step.
3. 3'-Phosphoadenylyl sulfate <=> Sulfite. Thioredoxin + 3'-Phosphoadenylyl sulfate <=> Thioredoxin disulfide + Sulfite + Adenosine 3',5'-bisphosphate (R02021, EC 1.8.4.8). Catalysed by phosphoadenosine phosphosulfate reductase: FQV39_07740.
4. Sulfite <=> Hydrogen sulfide. Hydrogen sulfide + 3 NADP+ + 3 H2O <=> Sulfite + 3 NADPH + 3 H+ (R00858, EC 1.8.1.2). Catalysed by sulfite reductase (NADPH) flavoprotein alpha-component: FQV39_24780; sulfite reductase (NADPH) hemoprotein beta-component: FQV39_02535.

[Isoleucine biosynthesis, pyruvate => 2-oxobutanoate (module M00535, partly present)]
1. Pyruvate <=> (R)-2-Methylmalate. Reaction R07399. No gene is listed for this step.
2. (R)-2-Methylmalate <=> 2-Methylmaleate. (R)-2-Methylmalate <=> 2-Methylmaleate + H2O (R03896, EC 4.2.1.35). Catalysed by 3-isopropylmalate/(R)-2-methylmalate dehydratase large subunit: leuC; 3-isopropylmalate/(R)-2-methylmalate dehydratase small subunit: leuD.
3. 2-Methylmaleate <=> D-erythro-3-Methylmalate. 2-Methylmaleate + H2O <=> D-erythro-3-Methylmalate (R03898, EC 4.2.1.35). Catalysed by 3-isopropylmalate/(R)-2-methylmalate dehydratase large subunit: leuC; 3-isopropylmalate/(R)-2-methylmalate dehydratase small subunit: leuD.
4. D-erythro-3-Methylmalate <=> 2-Oxobutanoate. 2-Oxobutanoate + CO2 + NADH + H+ <=> D-erythro-3-Methylmalate + NAD+ (R00994, EC 1.1.1.85). Catalysed by 3-isopropylmalate dehydrogenase: leuB.

[Catechol ortho-cleavage, catechol => 3-oxoadipate (module M00568, partly present)]
1. Catechol <=> cis,cis-Muconate. Catechol + Oxygen <=> cis,cis-Muconate (R00817, EC 1.13.11.1). Catalysed by catechol 1,2-dioxygenase: FQV39_13740, FQV39_24630.
2. cis,cis-Muconate <=> (S)-5-Oxo-2,5-dihydrofuran-2-acetate (R06989, EC 5.5.1.1). Catalysed by muconate cycloisomerase: FQV39_21735.
3. (S)-5-Oxo-2,5-dihydrofuran-2-acetate <=> 2-Oxo-2,3-dihydrofuran-5-acetate. Reaction R06990. No gene is listed for this step.
4. 2-Oxo-2,3-dihydrofuran-5-acetate <=> 3-Oxoadipate. 2-Oxo-2,3-dihydrofuran-5-acetate + H2O <=> 3-Oxoadipate (R02991, EC 3.1.1.24). Catalysed by 3-oxoadipate enol-lactonase: pcaD (FQV39_01915), FQV39_29930, FQV39_32785; 3-oxoadipate enol-lactonase / 4-carboxymuconolactone decarboxylase: pcaD (FQV39_13470), pcaD (FQV39_22350).

[Hydroxyproline degradation, trans-4-hydroxy-L-proline => 2-oxoglutarate (module M00948, partly present)]
1. Hydroxyproline <=> cis-4-Hydroxy-D-proline (R03296, EC 5.1.1.8). Catalysed by 4-hydroxyproline epimerase: FQV39_08040.
2. cis-4-Hydroxy-D-proline <=> 1-Pyrroline-4-hydroxy-2-carboxylate. Reaction R11428. No gene is listed for this step.
3. 1-Pyrroline-4-hydroxy-2-carboxylate <=> 2,5-Dioxopentanoate. 1-Pyrroline-4-hydroxy-2-carboxylate + H2O <=> 2,5-Dioxopentanoate + Ammonia (R02280, EC 3.5.4.22). Catalysed by 1-pyrroline-4-hydroxy-2-carboxylate deaminase: FQV39_08035.
4. 2,5-Dioxopentanoate <=> 2-Oxoglutarate. 2,5-Dioxopentanoate + NADP+ + H2O <=> 2-Oxoglutarate + NADPH + H+ (R00264, EC 1.2.1.26, 1.2.1.3). Catalysed by aldehyde dehydrogenase (NAD+): FQV39_05435, FQV39_08840, FQV39_15105, FQV39_15975, FQV39_23310, FQV39_31145, FQV39_31250; 2,5-dioxopentanoate dehydrogenase: FQV39_32345.

[UDP-MurNAc biosynthesis, anhMurNAc => UDP-MurNAc (module M00996, partly present)]
1. 1,6-Anhydro-N-acetyl-beta-muramate <=> N-Acetylmuramic acid 6-phosphate. ATP + 1,6-Anhydro-N-acetyl-beta-muramate + H2O <=> ADP + N-Acetylmuramic acid 6-phosphate (R12755, EC 2.7.1.170). Catalysed by anhydro-N-acetylmuramic acid kinase: FQV39_13895.
2. N-Acetylmuramic acid 6-phosphate <=> N-Acetylmuramate. Reaction R11785. No gene is listed for this step.
3. N-Acetylmuramate <=> N-Acetylmuramic acid alpha-1-phosphate. N-Acetylmuramate + ATP <=> N-Acetylmuramic acid alpha-1-phosphate + ADP (R11024, EC 2.7.1.221). Catalysed by N-acetylmuramate 1-kinase: tsaE (FQV39_15830).
4. N-Acetylmuramic acid alpha-1-phosphate <=> UDP-N-acetylmuramate. N-Acetylmuramic acid alpha-1-phosphate + UTP <=> UDP-N-acetylmuramate + Diphosphate (R11025, EC 2.7.7.99). Catalysed by N-acetyl-alpha-D-muramate 1-phosphate uridylyltransferase: FQV39_15825.

[C10-C20 isoprenoid biosynthesis, bacteria (module M00364, partly present)]
1. Dimethylallyl diphosphate + Isopentenyl diphosphate <=> Geranyl diphosphate. Dimethylallyl diphosphate + Isopentenyl diphosphate <=> Diphosphate + Geranyl diphosphate (R01658, EC 2.5.1.1). Catalysed by farnesyl diphosphate synthase: FQV39_25170.
2. Geranyl diphosphate + Isopentenyl diphosphate <=> trans,trans-Farnesyl diphosphate. Geranyl diphosphate + Isopentenyl diphosphate <=> Diphosphate + trans,trans-Farnesyl diphosphate (R02003, EC 2.5.1.10). Catalysed by farnesyl diphosphate synthase: FQV39_25170.
3. trans,trans-Farnesyl diphosphate + Isopentenyl diphosphate <=> Geranylgeranyl diphosphate. Reaction R02061. No gene is listed for this step.

[Galactose degradation, Leloir pathway, galactose => alpha-D-glucose-1P (module M00632, partly present)]
1. D-Galactose <=> alpha-D-Galactose (R10619, EC 5.1.3.3). Catalysed by aldose 1-epimerase: FQV39_05855, FQV39_07835, FQV39_10530, FQV39_18175, FQV39_32290.
2. alpha-D-Galactose <=> alpha-D-Galactose 1-phosphate. Reaction R01092. No gene is listed for this step.
3. alpha-D-Galactose 1-phosphate + UDP-glucose <=> UDP-alpha-D-galactose + D-Glucose 1-phosphate. Reaction R00955. No gene is listed for this step.
4. UDP-alpha-D-galactose <=> UDP-glucose. UDP-glucose <=> UDP-alpha-D-galactose (R00291, EC 5.1.3.2). Catalysed by UDP-glucose 4-epimerase: FQV39_06005, FQV39_13615, FQV39_22835, galE (FQV39_25025).

[Dimethylsulfoniopropionate (DMSP) degradation, demethylation pathway, DMSP => methanethiol (module M00990, partly present)]
1. S,S-Dimethyl-beta-propiothetin <=> 3-(Methylthio)propanoate. Reaction R10333. No gene is listed for this step.
2. 3-(Methylthio)propanoate <=> 3-(Methylthio)propanoyl-CoA. ATP + 3-(Methylthio)propanoate + CoA <=> AMP + Diphosphate + 3-(Methylthio)propanoyl-CoA (R10820, EC 6.2.1.44). Catalysed by 3-(methylthio)propionyl---CoA ligase: FQV39_25730, FQV39_26255.
3. 3-(Methylthio)propanoyl-CoA <=> 3-(Methylthio)acryloyl-CoA. 3-(Methylthio)propanoyl-CoA + Acceptor <=> 3-(Methylthio)acryloyl-CoA + Reduced acceptor (R11130, EC 1.3.99.41). Catalysed by 3-(methylsulfanyl)propanoyl-CoA dehydrogenase: FQV39_11685, FQV39_12610.
4. 3-(Methylthio)acryloyl-CoA <=> Methanethiol + Acetaldehyde. Reaction R10936. No gene is listed for this step.

[Further reactions]
Catechol <=> 2-Hydroxymuconate semialdehyde. Catechol + Oxygen <=> 2-Hydroxymuconate semialdehyde (R00816, EC 1.13.11.2). Catalysed by catechol 2,3-dioxygenase: FQV39_01610, FQV39_19185.
2-Hydroxymuconate <=> gamma-Oxalocrotonate (R03966, EC 5.3.2.6). Catalysed by 4-oxalocrotonate tautomerase: FQV39_04100, FQV39_32625.
2-Hydroxy-2,4-pentadienoate <=> 4-Hydroxy-2-oxopentanoate. 2-Hydroxy-2,4-pentadienoate + H2O <=> 4-Hydroxy-2-oxopentanoate (R02601, EC 4.2.1.80). Catalysed by 2-keto-4-pentenoate hydratase: FQV39_08785.
4-Methylcatechol <=> 2-Hydroxy-5-methyl-cis,cis-muconic semialdehyde. 4-Methylcatechol + Oxygen <=> 2-Hydroxy-5-methyl-cis,cis-muconic semialdehyde (R05295, EC 1.13.11.2). Catalysed by catechol 2,3-dioxygenase: FQV39_01610, FQV39_19185.
2-Hydroxy-5-methyl-cis,cis-muconate <=> 2-Oxo-5-methyl-cis-muconate (R05389, EC 5.3.2.6). Catalysed by 4-oxalocrotonate tautomerase: FQV39_04100, FQV39_32625.
2-Oxoglutarate <=> L-Glutamate. L-Glutamate + NADP+ + H2O <=> 2-Oxoglutarate + Ammonia + NADPH + H+ (R00248, EC 1.4.1.13). Catalysed by glutamate synthase (NADPH) large chain: gltB (FQV39_24985); glutamate synthase (NADPH) small chain: FQV39_24990.
5'-Methylthioadenosine <=> S-Methyl-5-thio-D-ribose 1-phosphate. 5'-Methylthioadenosine + Orthophosphate <=> Adenine + S-Methyl-5-thio-D-ribose 1-phosphate (R01402, EC 2.4.2.28). Catalysed by 5'-methylthioadenosine phosphorylase: FQV39_26765; purine-nucleoside/S-methyl-5'-thioadenosine phosphorylase / adenosine deaminase: pgeF.
S-Methyl-5-thio-D-ribose 1-phosphate <=> S-Methyl-5-thio-D-ribulose 1-phosphate (R04420, EC 5.3.1.23). Catalysed by methylthioribose-1-phosphate isomerase: mtnA (FQV39_26775).
2-Hydroxy-3-keto-5-methylthiopentenyl-1-phosphate <=> 1,2-Dihydroxy-5-(methylthio)pent-1-en-3-one. 2-Hydroxy-3-keto-5-methylthiopentenyl-1-phosphate + H2O <=> 1,2-Dihydroxy-5-(methylthio)pent-1-en-3-one + Orthophosphate (R07394, EC 3.1.3.87). Catalysed by 2-hydroxy-3-keto-5-methylthiopentenyl-1-phosphate phosphatase: FQV39_04275.
Geranylgeranyl diphosphate <=> Prephytoene diphosphate. 2 Geranylgeranyl diphosphate <=> Diphosphate + Prephytoene diphosphate (R02065, EC 2.5.1.32). Catalysed by 15-cis-phytoene synthase: FQV39_01755.
Prephytoene diphosphate <=> 15-cis-Phytoene. Prephytoene diphosphate <=> Diphosphate + 15-cis-Phytoene (R04218, EC 2.5.1.32). Catalysed by 15-cis-phytoene synthase: FQV39_01755.
trans-Anhydromevalonate 5-phosphate <=> Isopentenyl phosphate. trans-Anhydromevalonate 5-phosphate <=> Isopentenyl phosphate + CO2 (R12895, EC 4.1.1.126). Catalysed by flavin prenyltransferase: FQV39_06975.
Phosphoenolpyruvate <=> Pyruvate. ATP + Pyruvate <=> ADP + Phosphoenolpyruvate (R00200, EC 2.7.1.40). Catalysed by pyruvate kinase: pyk (FQV39_22085), pyk (FQV39_22570).
(5S,6S)-6-Amino-5-hydroxycyclohexa-1,3-diene-1-carboxylate <=> (1R,6S)-6-Amino-5-oxocyclohex-2-ene-1-carboxylate (R09707, EC 5.3.3.17). Catalysed by trans-2,3-dihydro-3-hydroxyanthranilate isomerase: FQV39_04085, FQV39_28505.
5-Methylphenazine-1-carboxylate <=> Pyocyanine. 5-Methylphenazine-1-carboxylate + NADH + Oxygen <=> Pyocyanine + NAD+ + CO2 + H2O (R11346, EC 1.14.13.218). Catalysed by 5-methylphenazine-1-carboxylate 1-monooxygenase: FQV39_18055.
L-Lysine <=> D-Lysine (R00460, EC 5.1.1.10). Catalysed by amino-acid racemase: FQV39_28420.
D-Lysine <=> 6-Amino-2-oxohexanoate (R13034). Catalysed by D-lysine oxidase: FQV39_00285, FQV39_24720.
Delta1-Piperideine-2-carboxylate <=> L-Pipecolate. L-Pipecolate + NADP+ <=> Delta1-Piperideine-2-carboxylate + NADPH + H+ (R02203, EC 1.5.1.21). Catalysed by delta1-piperideine-2-carboxylate reductase: FQV39_32665.
L-2-Aminoadipate 6-semialdehyde <=> L-2-Aminoadipate (R13037). Catalysed by L-aminoadipate-semialdehyde dehydrogenase: FQV39_13130.
(R)-2-Hydroxyglutarate <=> 2-Oxoglutarate (R13036, EC 1.1.-.-). Catalysed by (R)-2-hydroxyglutarate dehydrogenase: FQV39_10780.
2-Phosphoglycolate <=> Glycolate. 2-Phosphoglycolate + H2O <=> Glycolate + Orthophosphate (R01334, EC 3.1.3.18). Catalysed by phosphoglycolate phosphatase: FQV39_01395, FQV39_09620, FQV39_19055.
Glycolate + Oxygen <=> Glyoxylate + Hydrogen peroxide (R00475, EC 1.1.3.15). Catalysed by glycolate dehydrogenase FAD-linked subunit: FQV39_11535; glycolate dehydrogenase FAD-binding subunit: glcE (FQV39_11525); glycolate dehydrogenase iron-sulfur subunit: glcF (FQV39_11520).
Hydroxypyruvate <=> D-Glycerate. D-Glycerate + NADP+ <=> Hydroxypyruvate + NADPH + H+ (R01392, EC 1.1.1.79, 1.1.1.81). Catalysed by glyoxylate/hydroxypyruvate reductase: FQV39_19060, FQV39_23320.
D-Ribulose 1-phosphate <=> Glycerone phosphate. D-Ribulose 1-phosphate <=> Glycerone phosphate + Glycolaldehyde (R12696, EC 4.1.2.17). Catalysed by L-fuculose-phosphate aldolase: FQV39_26780.
Demethylmenaquinol <=> Menaquinol. Demethylmenaquinol + S-Adenosyl-L-methionine <=> Menaquinol + S-Adenosyl-L-homocysteine (R09736, EC 2.1.1.163). Catalysed by demethylmenaquinone methyltransferase / 2-methoxy-6-polyprenyl-1,4-benzoquinol methylase: ubiE.
2-Polyprenyl-6-methoxyphenol <=> 2-Methoxy-6-all-trans-polyprenyl-1,4-benzoquinol. 2-Polyprenyl-6-methoxyphenol + Oxygen <=> 2-Methoxy-6-all-trans-polyprenyl-1,4-benzoquinol + H2O (R12658, EC 1.14.13.-). Catalysed by 2-octaprenyl-6-methoxyphenol hydroxylase: FQV39_02465, FQV39_19825.
Xylitol <=> D-Xylulose. Xylitol + NAD+ <=> D-Xylulose + NADH + H+ (R01896, EC 1.1.1.14). Catalysed by L-iditol 2-dehydrogenase: FQV39_05535.
D-Xylulose <=> D-Xylulose 5-phosphate. ATP + D-Xylulose <=> ADP + D-Xylulose 5-phosphate (R01639, EC 2.7.1.17). Catalysed by xylulokinase: FQV39_20625.
trans-3-Hydroxycinnamate <=> trans-2,3-Dihydroxycinnamate. trans-3-Hydroxycinnamate + Oxygen + NADH + H+ <=> trans-2,3-Dihydroxycinnamate + H2O + NAD+ (R06787, EC 1.14.13.127). Catalysed by 3-(3-hydroxy-phenyl)propionate hydroxylase: FQV39_30725.
Coproporphyrin III <=> Fe-coproporphyrin III. Fe-coproporphyrin III + 2 H+ <=> Coproporphyrin III + Fe2+ (R11329, EC 4.99.1.9). Catalysed by protoporphyrin/coproporphyrin ferrochelatase: FQV39_21425.
(Z)-But-2-ene-1,2,3-tricarboxylate <=> (2S,3R)-3-Hydroxybutane-1,2,3-tricarboxylate. (2S,3R)-3-Hydroxybutane-1,2,3-tricarboxylate <=> (Z)-But-2-ene-1,2,3-tricarboxylate + H2O (R04425, EC 4.2.1.99). Catalysed by aconitate hydratase A / 2-methylisocitrate dehydratase: acnA.
L-Galactose <=> L-Galactono-1,4-lactone. L-Galactose + NAD+ <=> L-Galactono-1,4-lactone + NADH + H+ (R07675, EC 1.1.1.122). Catalysed by D-threo-aldose 1-dehydrogenase: FQV39_15740.
Oxaloacetate <=> L-Aspartate. L-Aspartate + 2-Oxoglutarate <=> Oxaloacetate + L-Glutamate (R00355, EC 2.6.1.1). Catalysed by aspartate aminotransferase: FQV39_07915, FQV39_10710, FQV39_27285.
Glycine <=> 5-Aminolevulinate. Succinyl-CoA + Glycine <=> 5-Aminolevulinate + CoA + CO2 (R00830, EC 2.3.1.37). Catalysed by 5-aminolevulinate synthase: hemA (FQV39_19475).
Sirohydrochlorin <=> Siroheme. Siroheme + 2 H+ <=> Fe2+ + Sirohydrochlorin (R02864, EC 4.99.1.4). Catalysed by uroporphyrin-III C-methyltransferase / precorrin-2 dehydrogenase / sirohydrochlorin ferrochelatase: cobA.
N-Acetyl-L-citrulline <=> L-Citrulline. N-Acetyl-L-citrulline + H2O <=> Acetate + L-Citrulline (R09107, EC 3.5.1.16). Catalysed by acetylornithine deacetylase: FQV39_13845, FQV39_15510, argE, FQV39_24125.
Anthraniloyl-CoA <=> 2-Methylquinolin-4-ol. Anthraniloyl-CoA + 2 Malonyl-CoA <=> 2-Methylquinolin-4-ol + 3 CO2 + 3 CoA (R12049, EC 2.3.1.-). Catalysed by acyl carrier protein: FQV39_02145, FQV39_22925, FQV39_22930.
Indoleglycerol phosphate <=> Indole. Indoleglycerol phosphate <=> Indole + D-Glyceraldehyde 3-phosphate (R02340, EC 4.2.1.20). Catalysed by tryptophan synthase alpha chain: FQV39_18145; tryptophan synthase beta chain: trpB.
Acetate <=> Acetyl-CoA. ATP + Acetate + CoA <=> AMP + Diphosphate + Acetyl-CoA (R00235, EC 6.2.1.1). Catalysed by acetyl-CoA synthetase: FQV39_17380, acs (FQV39_23710), FQV39_25635, acs (FQV39_29085).
